A KEGG organism pathway
Organism: Nocardioides mesophilus (Prokaryotes > Bacteria > Actinomycetota > Nocardioides) (part 2 of 2)
Derived from the reference map by orthology, which does not show that the pathway is active here.

Further reactions
* Pyruvate <=> Acetyl-CoA. Pyruvate + CoA + NAD+ <=> Acetyl-CoA + CO2 + NADH + H+ (R00209, EC 1.2.1.104). Catalysed by pyruvate dehydrogenase E1 component subunit alpha: pdhA (H9L09_03295); pyruvate dehydrogenase E1 component subunit beta: H9L09_03290; pyruvate dehydrogenase E1 component: aceE (H9L09_01975); dihydrolipoyl dehydrogenase: lpdA; pyruvate dehydrogenase E2 component (dihydrolipoyllysine-residue acetyltransferase): sucB (H9L09_01580), H9L09_03285, H9L09_05575.
* Pyruvate <=> Acetyl-CoA. 2 Reduced ferredoxin + Acetyl-CoA + CO2 + 2 H+ <=> 2 Oxidized ferredoxin + Pyruvate + CoA (R01196, EC 1.2.7.1, 1.2.7.11). Catalysed by pyruvate ferredoxin oxidoreductase alpha subunit: porA (H9L09_19045); pyruvate ferredoxin oxidoreductase beta subunit: H9L09_19050; pyruvate ferredoxin oxidoreductase gamma subunit: H9L09_19040; 2-oxoglutarate/2-oxoacid ferredoxin oxidoreductase subunit alpha: H9L09_11750; 2-oxoglutarate/2-oxoacid ferredoxin oxidoreductase subunit beta: H9L09_11745.
* Oxaloacetate <=> Phosphoenolpyruvate. GTP + Oxaloacetate <=> GDP + Phosphoenolpyruvate + CO2 (R00431, EC 4.1.1.32). Catalysed by phosphoenolpyruvate carboxykinase (GTP): H9L09_09715.
* Oxaloacetate <=> Phosphoenolpyruvate. ITP + Oxaloacetate <=> IDP + Phosphoenolpyruvate + CO2 (R00726, EC 4.1.1.32). Catalysed by phosphoenolpyruvate carboxykinase (GTP): H9L09_09715.
* L-Tyrosine <=> 3-(4-Hydroxyphenyl)pyruvate. L-Tyrosine + 2-Oxoglutarate <=> 3-(4-Hydroxyphenyl)pyruvate + L-Glutamate (R00734, EC 2.6.1.1, 2.6.1.9). Catalysed by aspartate aminotransferase: H9L09_12070; histidinol-phosphate aminotransferase: H9L09_00780, hisC.
* Isopentenyl diphosphate + Geranyl diphosphate <=> 2-cis,6-trans-Farnesyl diphosphate. Geranyl diphosphate + Isopentenyl diphosphate <=> 2-cis,6-trans-Farnesyl diphosphate + Diphosphate (R08528, EC 2.5.1.68). Catalysed by short-chain Z-isoprenyl diphosphate synthase: H9L09_13930.
* Dimethylallyl diphosphate <=> tRNA containing 6-isopentenyladenosine. Dimethylallyl diphosphate + tRNA adenine <=> Diphosphate + tRNA containing 6-isopentenyladenosine (R01122, EC 2.5.1.75). Catalysed by tRNA dimethylallyltransferase: miaA (H9L09_17545).
* Dimethylallyl diphosphate <=> 1-Hydroxy-2-methyl-2-butenyl 4-diphosphate. Dimethylallyl diphosphate + 2 Oxidized ferredoxin + H2O <=> 1-Hydroxy-2-methyl-2-butenyl 4-diphosphate + 2 Reduced ferredoxin + 2 H+ (R08210, EC 1.17.7.4). Catalysed by 4-hydroxy-3-methylbut-2-en-1-yl diphosphate reductase: H9L09_14050.
* 6-Amino-6-deoxyfutalosine <=> Futalosine. 6-Amino-6-deoxyfutalosine + H2O <=> Futalosine + Ammonia (R10695, EC 3.5.4.40). Catalysed by aminodeoxyfutalosine deaminase: H9L09_03020.
* L-Valine <=> 3-Methyl-2-oxobutanoic acid. L-Valine + H2O + NAD+ <=> 3-Methyl-2-oxobutanoic acid + Ammonia + NADH + H+ (R01434, EC 1.4.1.23). Catalysed by valine dehydrogenase (NAD+): H9L09_07335.
* 2-Oxoglutarate <=> Succinyl-CoA. 2 Reduced ferredoxin + Succinyl-CoA + CO2 + 2 H+ <=> 2 Oxidized ferredoxin + 2-Oxoglutarate + CoA (R01197, EC 1.2.7.11, 1.2.7.3). Catalysed by 2-oxoglutarate/2-oxoacid ferredoxin oxidoreductase subunit alpha: H9L09_11750; 2-oxoglutarate/2-oxoacid ferredoxin oxidoreductase subunit beta: H9L09_11745.
* 2-Oxoglutarate <=> Succinyl-CoA. 2-Oxoglutarate + CoA + NAD+ <=> Succinyl-CoA + CO2 + NADH + H+ (R08549, EC 1.2.1.105). Catalysed by dihydrolipoyl dehydrogenase: lpdA; multifunctional 2-oxoglutarate metabolism enzyme: H9L09_15670.
* L-Glutamate <=> 2-Oxoglutarate. 2 L-Glutamate + NADP+ <=> L-Glutamine + 2-Oxoglutarate + NADPH + H+ (R00114, EC 1.4.1.13). Catalysed by glutamate synthase (NADPH) large chain: gltB (H9L09_00675); glutamate synthase (NADPH) small chain: H9L09_00670.
* L-Glutamate <=> L-Glutamyl 5-phosphate. ATP + L-Glutamate <=> ADP + L-Glutamyl 5-phosphate (R00239, EC 2.7.2.11). Catalysed by glutamate 5-kinase: H9L09_02660.
* L-Glutamate <=> N-Acetyl-L-glutamate. Acetyl-CoA + L-Glutamate <=> CoA + N-Acetyl-L-glutamate (R00259, EC 2.3.1.1). Catalysed by glutamate N-acetyltransferase / amino-acid N-acetyltransferase: argJ (H9L09_19455); N-acetylglutamate synthase: H9L09_14245.
* N-Acetyl-L-glutamate <=> N-Acetyl-L-glutamate 5-phosphate. ATP + N-Acetyl-L-glutamate <=> ADP + N-Acetyl-L-glutamate 5-phosphate (R02649, EC 2.7.2.8). Catalysed by acetylglutamate kinase: argB (H9L09_19460).
* Uroporphyrinogen I <=> Coproporphyrinogen I. Uroporphyrinogen I <=> Coproporphyrinogen I + 4 CO2 (R04972, EC 4.1.1.37). Catalysed by uroporphyrinogen decarboxylase: hemE.
* Coproporphyrinogen III <=> Coproporphyrin III. Coproporphyrinogen III + 3 Oxygen <=> Coproporphyrin III + 3 Hydrogen peroxide (R04178, EC 1.3.3.15). Catalysed by protoporphyrinogen/coproporphyrinogen III oxidase: hemG.
* Protoporphyrin <=> Magnesium protoporphyrin. ATP + Protoporphyrin + Magnesium cation + H2O <=> ADP + Orthophosphate + Magnesium protoporphyrin + 2 H+ (R03877, EC 6.6.1.1). Catalysed by magnesium chelatase subunit I: H9L09_11965.
* Heme <=> Heme O. Heme + H2O + trans,trans-Farnesyl diphosphate <=> Heme O + Diphosphate (R07411, EC 2.5.1.141). Catalysed by heme o synthase: H9L09_21160.
* Heme O <=> Heme A. Heme O + H2O + 2 Acceptor <=> Heme A + 2 Reduced acceptor (R07412, EC 1.17.99.9). Catalysed by heme a synthase: H9L09_21150.
* 3-Phospho-D-glycerate <=> 3-Phospho-D-glyceroyl phosphate. ATP + 3-Phospho-D-glycerate <=> ADP + 3-Phospho-D-glyceroyl phosphate (R01512, EC 2.7.2.3). Catalysed by phosphoglycerate kinase: H9L09_21210.
* 3-Phospho-D-glycerate <=> 3-Phosphonooxypyruvate. 3-Phospho-D-glycerate + NAD+ <=> 3-Phosphonooxypyruvate + NADH + H+ (R01513, EC 1.1.1.95). Catalysed by D-3-phosphoglycerate dehydrogenase / 2-oxoglutarate reductase: serA (H9L09_09765), H9L09_16350.
* L-Serine <=> Pyruvate. L-Serine <=> Pyruvate + Ammonia (R00220, EC 4.3.1.19). Catalysed by threonine dehydratase: H9L09_04715, H9L09_13850.
* L-Serine <=> O-Phospho-L-serine. O-Phospho-L-serine + H2O <=> L-Serine + Orthophosphate (R00582, EC 3.1.3.3). Catalysed by phosphoserine phosphatase: serB (H9L09_20975).
* O-Phospho-L-serine <=> 3-Phosphonooxypyruvate. O-Phospho-L-serine + 2-Oxoglutarate <=> 3-Phosphonooxypyruvate + L-Glutamate (R04173, EC 2.6.1.52). Catalysed by phosphoserine aminotransferase: H9L09_04815.
* L-Serine <=> L-Cysteine. L-Serine + Hydrogen sulfide <=> L-Cysteine + H2O (R00891, EC 4.2.1.22). Catalysed by cystathionine beta-synthase: H9L09_13725.
* L-Serine <=> L-Cystathionine. L-Serine + L-Homocysteine <=> L-Cystathionine + H2O (R01290, EC 4.2.1.22). Catalysed by cystathionine beta-synthase: H9L09_13725.
* L-Cystathionine <=> L-Homocysteine. L-Cystathionine + H2O <=> L-Homocysteine + Ammonia + Pyruvate (R01286, EC 4.4.1.13). Catalysed by cysteine-S-conjugate beta-lyase: H9L09_06430.
* L-Homocysteine <=> L-Methionine. 5-Methyltetrahydrofolate + L-Homocysteine <=> Tetrahydrofolate + L-Methionine (R00946, EC 2.1.1.13). Catalysed by 5-methyltetrahydrofolate--homocysteine methyltransferase: metH (H9L09_20395).
* 2-(2'-Methylthio)ethylmalic acid <=> 3-(2'-Methylthio)ethylmalic acid (R08620, EC 4.2.1.170). Catalysed by 3-isopropylmalate/(R)-2-methylmalate dehydratase large subunit: leuC.
* 2-Oxo-5-methylthiopentanoic acid <=> Homomethionine. 2-Oxo-5-methylthiopentanoic acid + L-Amino acid <=> Homomethionine + 2-Oxo acid (R08622, EC 2.6.1.-). Catalysed by branched-chain amino acid aminotransferase: H9L09_16375, H9L09_18850, H9L09_19100.
* L-Homocysteine <=> L-Methionine. S-Methyl-L-methionine + L-Homocysteine <=> 2 L-Methionine (R11063, EC 2.1.1.10). Catalysed by homocysteine S-methyltransferase: mmuM (H9L09_11980).
* D-Glycerate <=> 2-Phospho-D-glycerate. D-Glycerate + ATP <=> 2-Phospho-D-glycerate + ADP (R08572, EC 2.7.1.165). Catalysed by glycerate 2-kinase: H9L09_01500, H9L09_17515.
* 2-Phospho-D-glycerate <=> Phosphoenolpyruvate. 2-Phospho-D-glycerate <=> Phosphoenolpyruvate + H2O (R00658, EC 4.2.1.11). Catalysed by enolase 1/2/3: eno (H9L09_13645).
* 2-Phospho-D-glycerate <=> 3-Phospho-D-glycerate (R01518, EC 5.4.2.11). Catalysed by 2,3-bisphosphoglycerate-dependent phosphoglycerate mutase: H9L09_05665.
* Ammonia <=> Carbamoyl phosphate. ATP + Ammonia + HCO3- <=> ADP + Carbamoyl phosphate + H2O (R00150, EC 2.7.2.2). Catalysed by carbamate kinase: H9L09_19370, H9L09_20645.
* Ammonia <=> L-Glutamine. L-Glutamine + H2O <=> L-Glutamate + Ammonia (R00256, EC 6.3.5.5). Catalysed by carbamoyl-phosphate synthase large subunit: carB; carbamoyl-phosphate synthase small subunit: carA.
* L-Proline <=> (S)-1-Pyrroline-5-carboxylate. L-Proline + NAD+ <=> (S)-1-Pyrroline-5-carboxylate + NADH + H+ (R01248, EC 1.5.1.2). Catalysed by pyrroline-5-carboxylate reductase: proC (H9L09_11390).
* L-Proline <=> (S)-1-Pyrroline-5-carboxylate. L-Proline + NADP+ <=> (S)-1-Pyrroline-5-carboxylate + NADPH + H+ (R01251, EC 1.5.1.2). Catalysed by pyrroline-5-carboxylate reductase: proC.
* L-Proline <=> (S)-1-Pyrroline-5-carboxylate. L-Proline + Quinone <=> (S)-1-Pyrroline-5-carboxylate + Hydroquinone (R01253, EC 1.5.5.2). Catalysed by proline dehydrogenase: H9L09_11385.
* ATP + Glycerol <=> ADP + sn-Glycerol 3-phosphate (R00847, EC 2.7.1.30). Catalysed by glycerol kinase: glpK (H9L09_06795), glpK (H9L09_06810).
* Links sn-Glycerol 3-phosphate and Glycerol. sn-Glycerol 3-phosphate + H2O <=> Glycerol + Orthophosphate (R00841, EC 3.1.3.21). Catalysed by glycerol-1-phosphatase: H9L09_19550.
* Links D-Glyceraldehyde and D-Glycerate. D-Glyceraldehyde + NAD+ + H2O <=> D-Glycerate + NADH + H+ (R01752, EC 1.2.1.3). Catalysed by aldehyde dehydrogenase (NAD+): H9L09_04530, H9L09_18035.
* Phosphatidate <=> CDP-diacylglycerol. CTP + Phosphatidate <=> Diphosphate + CDP-diacylglycerol (R01799, EC 2.7.7.41). Catalysed by phosphatidate cytidylyltransferase: H9L09_16815.
* Phosphatidate <=> 1-Acyl-sn-glycerol 3-phosphate. Phosphatidate + CoA <=> 1-Acyl-sn-glycerol 3-phosphate + Acyl-CoA (R02241, EC 2.3.1.51). Catalysed by 1-acyl-sn-glycerol-3-phosphate acyltransferase: H9L09_01205, H9L09_03390.
* 1,2-Diacyl-sn-glycerol <=> Phosphatidate. ATP + 1,2-Diacyl-sn-glycerol <=> ADP + Phosphatidate (R02240, EC 2.7.1.107). Catalysed by diacylglycerol kinase (ATP): H9L09_07495, H9L09_20255.
* Links Triacylglycerol and 1,2-Diacyl-sn-glycerol. Triacylglycerol + CoA <=> 1,2-Diacyl-sn-glycerol + Acyl-CoA (R02251, EC 2.3.1.20). Catalysed by wax synthase / diacylglycerol O-acyltransferase: H9L09_02120, H9L09_04020, H9L09_13985, H9L09_19945.
* ADP <=> ATP. ATP + NDP <=> ADP + Nucleoside triphosphate (R00331, EC 2.7.4.6). Catalysed by nucleoside-diphosphate kinase: ndk (H9L09_02755).
* L-Ornithine <=> L-Glutamate 5-semialdehyde. L-Ornithine + 2-Oxoglutarate <=> L-Glutamate 5-semialdehyde + L-Glutamate (R00667, EC 2.6.1.13). Catalysed by ornithine--oxo-acid transaminase: rocD (H9L09_18120).
* L-Glutamate 5-semialdehyde <=> L-Glutamyl 5-phosphate. L-Glutamate 5-semialdehyde + Orthophosphate + NADP+ <=> L-Glutamyl 5-phosphate + NADPH + H+ (R03313, EC 1.2.1.41). Catalysed by glutamate-5-semialdehyde dehydrogenase: H9L09_02650.
* N-Acetyl-L-glutamate 5-semialdehyde <=> N-Acetyl-L-glutamate 5-phosphate. N-Acetyl-L-glutamate 5-semialdehyde + Orthophosphate + NADP+ <=> N-Acetyl-L-glutamate 5-phosphate + NADPH + H+ (R03443, EC 1.2.1.38). Catalysed by N-acetyl-gamma-glutamyl-phosphate reductase: H9L09_19445.
* sn-Glycerol 3-phosphate <=> Glycerone phosphate. sn-Glycerol 3-phosphate + NAD+ <=> Glycerone phosphate + NADH + H+ (R00842, EC 1.1.1.94). Catalysed by glycerol-3-phosphate dehydrogenase (NAD(P)+): H9L09_16515.
* sn-Glycerol 3-phosphate <=> Glycerone phosphate. sn-Glycerol 3-phosphate + NADP+ <=> Glycerone phosphate + NADPH + H+ (R00844, EC 1.1.1.94). Catalysed by glycerol-3-phosphate dehydrogenase (NAD(P)+): H9L09_16515.
* sn-Glycerol 3-phosphate <=> Glycerone phosphate. sn-Glycerol 3-phosphate + FAD <=> Glycerone phosphate + FADH2 (R00848, EC 1.1.5.3). Catalysed by glycerol-3-phosphate dehydrogenase: H9L09_06790.
* D-Ribulose 5-phosphate <=> D-Xylulose 5-phosphate (R01529, EC 5.1.3.1). Catalysed by ribulose-phosphate 3-epimerase: rpe (H9L09_19255).
* 2-Polyprenyl-6-methoxy-1,4-benzoquinone <=> 2-Polyprenyl-3-methyl-6-methoxy-1,4-benzoquinone. 2-Polyprenyl-6-methoxy-1,4-benzoquinone + S-Adenosyl-L-methionine <=> 2-Polyprenyl-3-methyl-6-methoxy-1,4-benzoquinone + S-Adenosyl-L-homocysteine (R08774). Catalysed by demethylmenaquinone methyltransferase / 2-methoxy-6-polyprenyl-1,4-benzoquinol methylase: H9L09_11575.
* D-Fructose 6-phosphate <=> D-Fructose 1,6-bisphosphate. ATP + D-Fructose 6-phosphate <=> ADP + D-Fructose 1,6-bisphosphate (R00756, EC 2.7.1.11). Catalysed by ATP-dependent phosphofructokinase / diphosphate-dependent phosphofructokinase: H9L09_01130.
* D-Fructose 1,6-bisphosphate <=> Glycerone phosphate + D-Glyceraldehyde 3-phosphate (R01068, EC 4.1.2.13). Catalysed by fructose 1,6-bisphosphate aldolase/phosphatase: H9L09_03265; fructose-bisphosphate aldolase, class II: fbaA (H9L09_07510).
* D-Glyceraldehyde 3-phosphate <=> Glycerone phosphate (R01015, EC 5.3.1.1). Catalysed by triosephosphate isomerase (TIM): H9L09_21205.
* D-Glyceraldehyde 3-phosphate <=> 3-Phospho-D-glyceroyl phosphate. D-Glyceraldehyde 3-phosphate + Orthophosphate + NAD+ <=> 3-Phospho-D-glyceroyl phosphate + NADH + H+ (R01061, EC 1.2.1.12). Catalysed by glyceraldehyde 3-phosphate dehydrogenase (phosphorylating): gap (H9L09_21215).
* D-Glyceraldehyde 3-phosphate + D-Fructose 6-phosphate <=> D-Erythrose 4-phosphate + D-Xylulose 5-phosphate. D-Fructose 6-phosphate + D-Glyceraldehyde 3-phosphate <=> D-Erythrose 4-phosphate + D-Xylulose 5-phosphate (R01067, EC 2.2.1.1). Catalysed by transketolase: H9L09_05495, H9L09_05500, H9L09_21165.
* D-Glyceraldehyde 3-phosphate + Sedoheptulose 7-phosphate <=> D-Xylulose 5-phosphate + D-Ribose 5-phosphate. Sedoheptulose 7-phosphate + D-Glyceraldehyde 3-phosphate <=> D-Ribose 5-phosphate + D-Xylulose 5-phosphate (R01641, EC 2.2.1.1). Catalysed by transketolase: H9L09_05495, H9L09_05500, H9L09_21165.
* D-Ribose 5-phosphate <=> 5-Phospho-alpha-D-ribose 1-diphosphate. ATP + D-Ribose 5-phosphate <=> AMP + 5-Phospho-alpha-D-ribose 1-diphosphate (R01049, EC 2.7.6.1). Catalysed by ribose-phosphate pyrophosphokinase: H9L09_03395, H9L09_13580.
* D-Ribose 5-phosphate <=> D-Ribulose 5-phosphate (R01056, EC 5.3.1.6). Catalysed by ribose 5-phosphate isomerase B: H9L09_02830.
* D-Glyceraldehyde 3-phosphate + Sedoheptulose 7-phosphate <=> D-Erythrose 4-phosphate + D-Fructose 6-phosphate. Sedoheptulose 7-phosphate + D-Glyceraldehyde 3-phosphate <=> D-Erythrose 4-phosphate + D-Fructose 6-phosphate (R08575, EC 2.2.1.2). Catalysed by transaldolase: tal (H9L09_21170).
* D-Fructose 6-phosphate <=> D-Fructose 1,6-bisphosphate. D-Fructose 1,6-bisphosphate + H2O <=> D-Fructose 6-phosphate + Orthophosphate (R00762, EC 3.1.3.11). Catalysed by fructose 1,6-bisphosphate aldolase/phosphatase: H9L09_03265; fructose-1,6-bisphosphatase II: glpX (H9L09_14005).
* D-Fructose 6-phosphate <=> D-Fructose 1,6-bisphosphate. Diphosphate + D-Fructose 6-phosphate <=> Orthophosphate + D-Fructose 1,6-bisphosphate (R00764, EC 2.7.1.90). Catalysed by ATP-dependent phosphofructokinase / diphosphate-dependent phosphofructokinase: H9L09_01130.
* L-2-Aminoadipate <=> 2-Oxoadipate. L-2-Aminoadipate + 2-Oxoglutarate <=> 2-Oxoadipate + L-Glutamate (R01939, EC 2.6.1.39). Catalysed by 2-aminoadipate transaminase: H9L09_09020.
* 2-Oxoadipate <=> Glutaryl-CoA. 2-Oxoadipate + CoA + NAD+ <=> Glutaryl-CoA + CO2 + NADH + H+ (R01933, EC 1.2.1.-). Catalysed by dihydrolipoyl dehydrogenase: lpdA.
* Glutaryl-CoA <=> Crotonoyl-CoA. Glutaryl-CoA + Electron-transferring flavoprotein <=> Crotonoyl-CoA + Reduced electron-transferring flavoprotein + CO2 (R02488, EC 1.3.8.6). Catalysed by glutaryl-CoA dehydrogenase: H9L09_00165, H9L09_20535.
* Cephalosporin C <=> (7R)-7-(5-Carboxy-5-oxopentanoyl)aminocephalosporinate. Cephalosporin C + H2O + Oxygen <=> (7R)-7-(5-Carboxy-5-oxopentanoyl)aminocephalosporinate + Ammonia + Hydrogen peroxide (R07400, EC 1.4.3.3). Catalysed by D-amino-acid oxidase: H9L09_15860.
* Indole <=> L-Tryptophan. L-Serine + Indole <=> L-Tryptophan + H2O (R00674, EC 4.2.1.20). Catalysed by tryptophan synthase alpha chain: H9L09_00695; tryptophan synthase beta chain: trpB.
* L-Arginine <=> L-Citrulline. L-Arginine + H2O <=> L-Citrulline + Ammonia (R00552, EC 3.5.3.6). Catalysed by arginine deiminase: H9L09_09515, H9L09_20635.
* Agmatine <=> Putrescine. Agmatine + H2O <=> Putrescine + Urea (R01157, EC 3.5.3.11). Catalysed by agmatinase: speB (H9L09_10485).
* Propanoyl-CoA <=> (S)-Methylmalonyl-CoA. ATP + Propanoyl-CoA + HCO3- <=> ADP + Orthophosphate + (S)-Methylmalonyl-CoA (R01859, EC 6.4.1.3). Catalysed by acetyl-CoA/propionyl-CoA/long-chain acyl-CoA carboxylase, biotin carboxylase, biotin carboxyl carrier protein: H9L09_04465, H9L09_09450; acetyl-CoA/propionyl-CoA carboxylase carboxyl transferase subunit: H9L09_02010; propionyl-CoA/long-chain acyl-CoA carboxylase carboxyl transferase subunit: H9L09_04390; acyl-CoA carboxylase epsilon subunit: H9L09_04395.
* Prephenate <=> 3-(4-Hydroxyphenyl)pyruvate. Prephenate + NAD+ <=> 3-(4-Hydroxyphenyl)pyruvate + CO2 + NADH + H+ (R01728, EC 1.3.1.12). Catalysed by prephenate dehydrogenase: H9L09_19635.
* Isocitrate <=> Oxalosuccinate. Isocitrate + NADP+ <=> Oxalosuccinate + NADPH + H+ (R01899, EC 1.1.1.42). Catalysed by isocitrate dehydrogenase: H9L09_04765.
* Oxalosuccinate <=> 2-Oxoglutarate. Oxalosuccinate <=> 2-Oxoglutarate + CO2 (R00268, EC 1.1.1.42). Catalysed by isocitrate dehydrogenase: H9L09_04765.
* (S)-Malate <=> Fumarate. (S)-Malate <=> Fumarate + H2O (R01082, EC 4.2.1.2). Catalysed by fumarate hydratase, class I: H9L09_13955; fumarate hydratase, class II: H9L09_13945.
* D-Glucose 1-phosphate <=> alpha-D-Glucose 6-phosphate (R00959, EC 5.4.2.2). Catalysed by phosphoglucomutase: H9L09_07910.
* alpha-D-Glucose 6-phosphate <=> beta-D-Glucose 6-phosphate (R02739, EC 5.3.1.9). Catalysed by glucose-6-phosphate isomerase: H9L09_21175.
* beta-D-Glucose 6-phosphate <=> D-Glucono-1,5-lactone 6-phosphate. beta-D-Glucose 6-phosphate + NADP+ <=> D-Glucono-1,5-lactone 6-phosphate + NADPH + H+ (R02736, EC 1.1.1.363, 1.1.1.49). Catalysed by glucose-6-phosphate 1-dehydrogenase: H9L09_06560, zwf (H9L09_09965), zwf (H9L09_12990), H9L09_21180.
* D-Glucono-1,5-lactone 6-phosphate <=> 6-Phospho-D-gluconate. D-Glucono-1,5-lactone 6-phosphate + H2O <=> 6-Phospho-D-gluconate (R02035, EC 3.1.1.31). Catalysed by 6-phosphogluconolactonase: pgl (H9L09_21190).
* 6-Phospho-D-gluconate <=> D-Ribulose 5-phosphate. 6-Phospho-D-gluconate + NADP+ <=> D-Ribulose 5-phosphate + CO2 + NADPH + H+ (R01528, EC 1.1.1.44). Catalysed by 6-phosphogluconate dehydrogenase: gnd (H9L09_09090).
* 6-Phospho-D-gluconate <=> D-Ribulose 5-phosphate. 6-Phospho-D-gluconate + NAD+ <=> D-Ribulose 5-phosphate + CO2 + NADH + H+ (R10221, EC 1.1.1.343). Catalysed by 6-phosphogluconate dehydrogenase: gnd.
* beta-D-Glucose 6-phosphate <=> D-Glucono-1,5-lactone 6-phosphate. beta-D-Glucose 6-phosphate + NAD+ <=> D-Glucono-1,5-lactone 6-phosphate + NADH + H+ (R10907, EC 1.1.1.363). Catalysed by glucose-6-phosphate 1-dehydrogenase: H9L09_06560, zwf, H9L09_21180.
* alpha-D-Glucose 6-phosphate <=> beta-D-Fructose 6-phosphate (R02740, EC 5.3.1.9). Catalysed by glucose-6-phosphate isomerase: H9L09_21175.
* alpha-D-Glucose 6-phosphate <=> D-Fructose 6-phosphate (R13199, EC 5.3.1.9). Catalysed by glucose-6-phosphate isomerase: H9L09_21175.
* D-Glucose 1-phosphate <=> D-Glucose 6-phosphate (R08639, EC 5.4.2.2). Catalysed by phosphoglucomutase: H9L09_07910.
* D-Glucose 6-phosphate <=> D-Glucose. ATP + D-Glucose <=> ADP + D-Glucose 6-phosphate (R00299, EC 2.7.1.2). Catalysed by glucokinase: H9L09_01250, H9L09_06740.
* D-Gluconic acid <=> 6-Phospho-D-gluconate. ATP + D-Gluconic acid <=> ADP + 6-Phospho-D-gluconate (R01737, EC 2.7.1.12). Catalysed by gluconokinase: H9L09_02300.
* D-Glucose 6-phosphate <=> D-Fructose 6-phosphate (R00771, EC 5.3.1.9). Catalysed by glucose-6-phosphate isomerase: H9L09_21175.
* D-Glucose 6-phosphate <=> 1D-myo-Inositol 3-phosphate (R07324, EC 5.5.1.4). Catalysed by myo-inositol-1-phosphate synthase: H9L09_08915.
* 1D-myo-Inositol 3-phosphate <=> myo-Inositol. 1D-myo-Inositol 3-phosphate + H2O <=> myo-Inositol + Orthophosphate (R01187, EC 3.1.3.25). Catalysed by myo-inositol-1(or 4)-monophosphatase: H9L09_00240.
* myo-Inositol <=> 2,4,6/3,5-Pentahydroxycyclohexanone. myo-Inositol + NAD+ <=> 2,4,6/3,5-Pentahydroxycyclohexanone + NADH + H+ (R01183, EC 1.1.1.18). Catalysed by myo-inositol 2-dehydrogenase / D-chiro-inositol 1-dehydrogenase: H9L09_04935, H9L09_08705, iolG (H9L09_08780).
* Starch <=> D-Glucose 1-phosphate. Starch + Orthophosphate <=> Amylose + D-Glucose 1-phosphate (R02111, EC 2.4.1.1). Catalysed by 4-alpha-glucanotransferase: malQ (H9L09_18525).
* Starch <=> Maltose + Dextrin. Starch <=> Dextrin + Maltose (R02112, EC 3.2.1.1). Catalysed by maltose alpha-D-glucosyltransferase / alpha-amylase: treS (H9L09_16045).
* Maltodextrin <=> Maltose. Maltodextrin + H2O <=> Maltose (R11262, EC 3.2.1.1). Catalysed by maltose alpha-D-glucosyltransferase / alpha-amylase: treS.
* O-Succinyl-L-homoserine <=> Succinate + L-Cystathionine. O-Succinyl-L-homoserine + L-Cysteine <=> L-Cystathionine + Succinate (R03260, EC 2.5.1.48). Catalysed by cystathionine gamma-synthase: H9L09_13820, H9L09_16520.
* Succinate <=> Succinyl-CoA. ATP + Succinate + CoA <=> ADP + Orthophosphate + Succinyl-CoA (R00405, EC 6.2.1.5). Catalysed by succinyl-CoA synthetase beta subunit: sucC (H9L09_13035).
* Succinate <=> Fumarate. Quinone + Succinate <=> Hydroquinone + Fumarate (R02164, EC 1.3.5.1). Catalysed by succinate dehydrogenase flavoprotein subunit: H9L09_04675, H9L09_09595; succinate dehydrogenase iron-sulfur subunit: H9L09_04680, H9L09_09600; succinate dehydrogenase cytochrome b subunit: sdhC (H9L09_04665); succinate dehydrogenase membrane anchor subunit: H9L09_04670.
* L-Threonine <=> Glycine. L-Threonine <=> Glycine + Acetaldehyde (R00751, EC 4.1.2.48). Catalysed by threonine aldolase: H9L09_01070.
* L-Threonine <=> 2-Oxobutanoate. L-Threonine <=> 2-Oxobutanoate + Ammonia (R00996, EC 4.3.1.19). Catalysed by threonine dehydratase: H9L09_04715, H9L09_13850.
* Penicillin <=> 6-Aminopenicillanate. Penicillin + H2O <=> Carboxylate + 6-Aminopenicillanate (R02170, EC 3.5.1.11). Catalysed by penicillin G amidase: H9L09_13360.
* Penicillin <=> Penicilloic acid. Penicillin + H2O <=> Penicilloic acid (R06363, EC 3.5.2.6). Catalysed by beta-lactamase class A: bla (H9L09_01650), H9L09_01690, H9L09_21305.
* Fe-coproporphyrin III <=> Coproporphyrin III. Fe-coproporphyrin III + 2 H+ <=> Coproporphyrin III + Fe2+ (R11329, EC 4.99.1.9). Catalysed by protoporphyrin/coproporphyrin ferrochelatase: H9L09_00245.
* Aminofructose 6-phosphate <=> Iminoerythrose 4-phosphate. Aminofructose 6-phosphate + D-Ribose 5-phosphate <=> Iminoerythrose 4-phosphate + Sedoheptulose 7-phosphate (R06590, EC 2.2.1.1). Catalysed by transketolase: H9L09_05495, H9L09_05500, H9L09_21165.
* AMP <=> ADP. ATP + AMP <=> 2 ADP (R00127, EC 2.7.4.3). Catalysed by adenylate kinase: H9L09_12430.
* IMP <=> Xanthosine 5'-phosphate. IMP + NAD+ + H2O <=> Xanthosine 5'-phosphate + NADH + H+ (R01130, EC 1.1.1.205). Catalysed by IMP dehydrogenase: guaB (H9L09_12800), H9L09_12805.
* Xanthosine 5'-phosphate <=> Xanthine. Xanthosine 5'-phosphate + Diphosphate <=> Xanthine + 5-Phospho-alpha-D-ribose 1-diphosphate (R02142, EC 2.4.2.8). Catalysed by hypoxanthine phosphoribosyltransferase: hpt (H9L09_11125).
* Xanthosine 5'-phosphate <=> Xanthosine. Xanthosine 5'-phosphate + H2O <=> Xanthosine + Orthophosphate (R02719, EC 3.1.3.5). Catalysed by 5'-nucleotidase: H9L09_08590, H9L09_17400; 5'-nucleotidase: H9L09_18350.
* Xanthosine <=> Xanthine. Xanthosine + Orthophosphate <=> Xanthine + alpha-D-Ribose 1-phosphate (R02297, EC 2.4.2.1). Catalysed by purine-nucleoside phosphorylase: H9L09_04505; purine-nucleoside phosphorylase: deoD (H9L09_14600).
* Sulfate <=> Adenylyl sulfate. ATP + Sulfate <=> Diphosphate + Adenylyl sulfate (R00529, EC 2.7.7.4). Catalysed by sulfate adenylyltransferase subunit 1: H9L09_06245; sulfate adenylyltransferase subunit 2: cysD (H9L09_06240); sulfate adenylyltransferase: cysC (H9L09_06080).
* L-Asparagine <=> L-Aspartate. ATP + L-Aspartate + L-Glutamine + H2O <=> AMP + Diphosphate + L-Asparagine + L-Glutamate (R00578, EC 6.3.5.4). Catalysed by asparagine synthase (glutamine-hydrolysing): asnB (H9L09_17060).
* N-Acetylornithine <=> L-Ornithine. N-Acetylornithine + H2O <=> Acetate + L-Ornithine (R00669, EC 3.5.1.16). Catalysed by acetylornithine deacetylase: H9L09_03980.
* Ethanol <=> Acetaldehyde. Ethanol + NAD+ <=> Acetaldehyde + NADH + H+ (R00754, EC 1.1.1.1). Catalysed by alcohol dehydrogenase: H9L09_18170; S-(hydroxymethyl)glutathione dehydrogenase / alcohol dehydrogenase: H9L09_18065; alcohol dehydrogenase, propanol-preferring: H9L09_15265.
* 5-Phosphoribosylamine <=> 5-Phospho-alpha-D-ribose 1-diphosphate. 5-Phosphoribosylamine + Diphosphate + L-Glutamate <=> L-Glutamine + 5-Phospho-alpha-D-ribose 1-diphosphate + H2O (R01072, EC 2.4.2.14). Catalysed by amidophosphoribosyltransferase: H9L09_07350.
* L-Leucine <=> 4-Methyl-2-oxopentanoate. L-Leucine + 2-Oxoglutarate <=> 4-Methyl-2-oxopentanoate + L-Glutamate (R01090, EC 2.6.1.42). Catalysed by branched-chain amino acid aminotransferase: H9L09_16375, H9L09_18850, H9L09_19100.
* Butanoyl-CoA <=> Crotonoyl-CoA. Butanoyl-CoA + FAD <=> FADH2 + Crotonoyl-CoA (R01175, EC 1.3.8.7). Catalysed by acyl-CoA dehydrogenase: H9L09_08205, H9L09_08455, H9L09_20495, H9L09_20560, H9L09_20865.
* alpha-D-Glucose <=> beta-D-Glucose (R01602, EC 5.1.3.3). Catalysed by aldose 1-epimerase: H9L09_19380.
* beta-D-Glucose <=> beta-D-Glucose 6-phosphate. ATP + beta-D-Glucose <=> ADP + beta-D-Glucose 6-phosphate (R01600, EC 2.7.1.2). Catalysed by glucokinase: H9L09_01250, H9L09_06740.
* beta-D-Glucose <=> beta-D-Glucose 6-phosphate. Polyphosphate + beta-D-Glucose <=> Polyphosphate + beta-D-Glucose 6-phosphate (R02187, EC 2.7.1.63). Catalysed by polyphosphate glucokinase: H9L09_20120.
* Apo-[acyl-carrier protein] <=> Acyl-carrier protein. CoA + Apo-[acyl-carrier protein] <=> Adenosine 3',5'-bisphosphate + Acyl-carrier protein (R01625, EC 2.7.8.7). Catalysed by holo-[acyl-carrier protein] synthase: H9L09_12660.
* alpha-D-Glucose <=> alpha-D-Glucose 6-phosphate. ATP + alpha-D-Glucose <=> ADP + alpha-D-Glucose 6-phosphate (R01786, EC 2.7.1.2). Catalysed by glucokinase: H9L09_01250, H9L09_06740.
* (S)-3-Hydroxybutanoyl-CoA <=> Acetoacetyl-CoA. (S)-3-Hydroxybutanoyl-CoA + NAD+ <=> Acetoacetyl-CoA + NADH + H+ (R01975, EC 1.1.1.35). Catalysed by 3-hydroxyacyl-CoA dehydrogenase / enoyl-CoA hydratase / 3-hydroxybutyryl-CoA epimerase: H9L09_08510.
* alpha-D-Glucose <=> alpha-D-Glucose 6-phosphate. Polyphosphate + alpha-D-Glucose <=> Polyphosphate + alpha-D-Glucose 6-phosphate (R02189, EC 2.7.1.63). Catalysed by polyphosphate glucokinase: H9L09_20120.
* N-Acetylornithine <=> N-Acetyl-L-glutamate 5-semialdehyde. N-Acetylornithine + 2-Oxoglutarate <=> N-Acetyl-L-glutamate 5-semialdehyde + L-Glutamate (R02283, EC 2.6.1.11). Catalysed by acetylornithine/N-succinyldiaminopimelate aminotransferase: H9L09_19465.
* Prunasin <=> Mandelonitrile. Prunasin + H2O <=> Mandelonitrile + D-Glucose (R02558, EC 3.2.1.21). Catalysed by beta-glucosidase: H9L09_07655.
* Long-chain alcohol <=> Wax ester. Long-chain acyl-CoA + Long-chain alcohol <=> CoA + Wax ester (R13459, EC 2.3.1.75). Catalysed by wax synthase / diacylglycerol O-acyltransferase: H9L09_02120, H9L09_04020, H9L09_13985, H9L09_19945.
* Prunasin <=> Amygdalin. Prunasin + D-Glucose <=> Amygdalin + H2O (R02985, EC 3.2.1.21). Catalysed by beta-glucosidase: H9L09_07655.
* (S)-3-Hydroxybutanoyl-CoA <=> Crotonoyl-CoA. (S)-3-Hydroxybutanoyl-CoA <=> Crotonoyl-CoA + H2O (R03026, EC 4.2.1.17). Catalysed by enoyl-CoA hydratase: H9L09_14660, H9L09_16070; 3-hydroxyacyl-CoA dehydrogenase / enoyl-CoA hydratase / 3-hydroxybutyryl-CoA epimerase: H9L09_08510.
* (S)-2-Methylbutanoyl-CoA <=> 2-Methylbut-2-enoyl-CoA. (S)-2-Methylbutanoyl-CoA + Acceptor <=> 2-Methylbut-2-enoyl-CoA + Reduced acceptor (R03172, EC 1.3.8.5, 1.3.8.7). Catalysed by acyl-CoA dehydrogenase: H9L09_08205, H9L09_08455, H9L09_20495, H9L09_20560, H9L09_20865; short-chain 2-methylacyl-CoA dehydrogenase: H9L09_04450.
* Links (S)-2-Methylbutanoyl-CoA and CoA. (S)-2-Methylbutanoyl-CoA + Enzyme N6-(dihydrolipoyl)lysine <=> CoA + [Dihydrolipoyllysine-residue (2-methylpropanoyl)transferase] S-(2-methylbutanoyl)dihydrolipoyllysine (R03174, EC 2.3.1.168). Catalysed by 2-oxoisovalerate dehydrogenase E2 component (dihydrolipoyl transacylase): H9L09_08050.
* 5-Phosphoribosylamine <=> 5'-Phosphoribosylglycinamide. ATP + 5-Phosphoribosylamine + Glycine <=> ADP + Orthophosphate + 5'-Phosphoribosylglycinamide (R04144, EC 6.3.4.13). Catalysed by phosphoribosylamine---glycine ligase: purD (H9L09_07485).
* 5'-Phosphoribosylglycinamide <=> 5'-Phosphoribosyl-N-formylglycinamide. 10-Formyltetrahydrofolate + 5'-Phosphoribosylglycinamide <=> Tetrahydrofolate + 5'-Phosphoribosyl-N-formylglycinamide (R04325, EC 2.1.2.2). Catalysed by phosphoribosylglycinamide formyltransferase 1: H9L09_04790.
* 5'-Phosphoribosyl-N-formylglycinamide <=> 2-(Formamido)-N1-(5'-phosphoribosyl)acetamidine. ATP + 5'-Phosphoribosyl-N-formylglycinamide + L-Glutamine + H2O <=> ADP + Orthophosphate + 2-(Formamido)-N1-(5'-phosphoribosyl)acetamidine + L-Glutamate (R04463, EC 6.3.5.3). Catalysed by phosphoribosylformylglycinamidine synthase subunit PurS: purS (H9L09_07445); phosphoribosylformylglycinamidine synthase subunit PurL: purL (H9L09_07425).
* 2-(Formamido)-N1-(5'-phosphoribosyl)acetamidine <=> Aminoimidazole ribotide. ATP + 2-(Formamido)-N1-(5'-phosphoribosyl)acetamidine <=> ADP + Orthophosphate + Aminoimidazole ribotide (R04208, EC 6.3.3.1). Catalysed by phosphoribosylformylglycinamidine cyclo-ligase: H9L09_07345.
* Aminoimidazole ribotide <=> 5-Carboxyamino-1-(5-phospho-D-ribosyl)imidazole. ATP + Aminoimidazole ribotide + HCO3- <=> ADP + Orthophosphate + 5-Carboxyamino-1-(5-phospho-D-ribosyl)imidazole (R07404, EC 6.3.4.18). Catalysed by 5-(carboxyamino)imidazole ribonucleotide synthase: H9L09_04365.
* 5-Carboxyamino-1-(5-phospho-D-ribosyl)imidazole <=> 1-(5-Phospho-D-ribosyl)-5-amino-4-imidazolecarboxylate (R07405, EC 5.4.99.18). Catalysed by 5-(carboxyamino)imidazole ribonucleotide mutase: purE (H9L09_04360).
* (2S,3S)-3-Hydroxy-2-methylbutanoyl-CoA <=> 2-Methylacetoacetyl-CoA. (2S,3S)-3-Hydroxy-2-methylbutanoyl-CoA + NAD+ <=> 2-Methylacetoacetyl-CoA + NADH + H+ (R04203, EC 1.1.1.35). Catalysed by 3-hydroxyacyl-CoA dehydrogenase / enoyl-CoA hydratase / 3-hydroxybutyryl-CoA epimerase: H9L09_08510.
* (2S,3S)-3-Hydroxy-2-methylbutanoyl-CoA <=> 2-Methylbut-2-enoyl-CoA. (2S,3S)-3-Hydroxy-2-methylbutanoyl-CoA <=> 2-Methylbut-2-enoyl-CoA + H2O (R04204, EC 4.2.1.17). Catalysed by enoyl-CoA hydratase: H9L09_14660, H9L09_16070; 3-hydroxyacyl-CoA dehydrogenase / enoyl-CoA hydratase / 3-hydroxybutyryl-CoA epimerase: H9L09_08510.
* 2-Octaprenyl-6-methoxy-1,4-benzoquinone <=> 2-Octaprenyl-3-methyl-6-methoxy-1,4-benzoquinone. 2-Octaprenyl-6-methoxy-1,4-benzoquinone + S-Adenosyl-L-methionine <=> 2-Octaprenyl-3-methyl-6-methoxy-1,4-benzoquinone + S-Adenosyl-L-homocysteine (R04990). Catalysed by demethylmenaquinone methyltransferase / 2-methoxy-6-polyprenyl-1,4-benzoquinol methylase: H9L09_11575.
* Butanoyl-CoA <=> Crotonoyl-CoA. Butanoyl-CoA + NADP+ <=> Crotonoyl-CoA + NADPH + H+ (R09738, EC 1.3.1.86). Catalysed by crotonyl-CoA reductase: ccrA (H9L09_15910).
* Very-long-chain acyl-CoA <=> Very-long-chain alpha-carboxyacyl-CoA. ATP + Very-long-chain acyl-CoA + HCO3- <=> ADP + Orthophosphate + Very-long-chain alpha-carboxyacyl-CoA (R13256, EC 6.4.1.-). Catalysed by acetyl-CoA/propionyl-CoA/long-chain acyl-CoA carboxylase, biotin carboxylase, biotin carboxyl carrier protein: H9L09_04465, H9L09_09450; propionyl-CoA/long-chain acyl-CoA carboxylase carboxyl transferase subunit: H9L09_04390; acyl-CoA carboxylase epsilon subunit: H9L09_04395.
* Bilirubin <=> Biliverdin. Bilirubin + Oxidised coenzyme F420-(gamma-Glu)n <=> Biliverdin + Reduced coenzyme F420-(gamma-Glu)n (R12481, EC 1.3.98.-). Catalysed by F420H(2)-dependent biliverdin reductase: H9L09_11930.
* Links Very-long-chain acyl-[acyl-carrier protein] and Very-long-chain trans-2-enoyl-[acyl-carrier protein]. Very-long-chain acyl-[acyl-carrier protein] + NAD+ <=> Very-long-chain trans-2-enoyl-[acyl-carrier protein] + NADH + H+ (R13265, EC 1.3.1.118). Catalysed by meromycolic acid enoyl-[acyl-carrier protein] reductase: fabI.
* UDP-glucose <=> D-Glucose 1-phosphate. UTP + D-Glucose 1-phosphate <=> Diphosphate + UDP-glucose (R00289, EC 2.7.7.9). Catalysed by UTP--glucose-1-phosphate uridylyltransferase: H9L09_13370.
* D-Fructose <=> D-Fructose 6-phosphate. ATP + D-Fructose <=> ADP + D-Fructose 6-phosphate (R00760, EC 2.7.1.4). Catalysed by fructokinase: H9L09_14000.
* Sucrose <=> D-Fructose. Sucrose + H2O <=> D-Fructose + D-Glucose (R00801, EC 3.2.1.20). Catalysed by alpha-glucosidase: H9L09_13105.
* UDP-glucose <=> alpha,alpha'-Trehalose 6-phosphate. UDP-glucose + alpha-D-Glucose 6-phosphate <=> UDP + alpha,alpha'-Trehalose 6-phosphate (R02737, EC 2.4.1.15). Catalysed by trehalose 6-phosphate synthase: H9L09_05390, H9L09_07880.
* (S)-3-Methyl-2-oxopentanoic acid + Enzyme N6-(lipoyl)lysine <=> [Dihydrolipoyllysine-residue (2-methylpropanoyl)transferase] S-(2-methylbutanoyl)dihydrolipoyllysine + CO2 (R04225, EC 1.2.4.4). Catalysed by 2-oxoisovalerate dehydrogenase E1 component subunit alpha: pdhA (H9L09_08060); 2-oxoisovalerate dehydrogenase E1 component subunit beta: H9L09_08055; 2-oxoisovalerate dehydrogenase E1 component: H9L09_12855.
* Enzyme N6-(dihydrolipoyl)lysine + NAD+ <=> Enzyme N6-(lipoyl)lysine + NADH + H+ (R07618, EC 1.8.1.4). Catalysed by dihydrolipoyl dehydrogenase: lpdA.
* Long-chain acyl-[acyl-carrier protein] + NAD+ <=> Long-chain trans-2-enoyl-[acyl-carrier protein] + NADH + H+ (R13261, EC 1.3.1.118). Catalysed by meromycolic acid enoyl-[acyl-carrier protein] reductase: fabI.

Other genes on the map
* ppdK (H9L09_12520): pyruvate, phosphate dikinase [K01006; EC 2.7.9.1]
* H9L09_09560: peptidase C45 [K19200]

This pathway is Biosynthesis of secondary metabolites - Nocardioides mesophilus.
KEGG pathway nmes01110

Modules complete in this genome
* C10-C20 isoprenoid biosynthesis, bacteria (M00364)
* C10-C20 isoprenoid biosynthesis, archaea (M00365)
* Histidine biosynthesis, PRPP => histidine (M00026)
* Threonine biosynthesis, aspartate => homoserine => threonine (M00018)
* C5 isoprenoid biosynthesis, non-mevalonate pathway (M00096)
* Leucine biosynthesis, 2-oxoisovalerate => 2-oxoisocaproate (M00432)
* Siroheme biosynthesis, glutamyl-tRNA => siroheme (M00846)
* dTDP-L-Rha biosynthesis, Glc-1P => dTDP-L-Rha (M00793)
